One subsystem of P1_B4 (Mvgnu/glyclact), a genome-scale metabolic model of an organism or community that the file does not name: 16 reactions and 15 genes.
The model file names no subsystems; reactions are grouped by the subsystem or pathway that their identifiers have in BiGG, VMH, KEGG or MetaCyc, so a group may be only a fragment of its pathway.

- H2O + Nicotinamide adenine dinucleotide + Propanal -> 2 H+ + Nicotinamide adenine dinucleotide - reduced + Propionate (n-C3:0) in the cytosol. Aldehyde dehydrogenase  propanal  NAD, encoded by PKLBCIOL_02858.
- Aminoacetaldehyde C2H5NO + H2O + Nicotinamide adenine dinucleotide -> Glycine + 2 H+ + Nicotinamide adenine dinucleotide - reduced in the cytosol. Aldehyde dehydrogenase  aminoacetaldehyde  NAD, encoded by PKLBCIOL_02858.
- H2O + S Methylmalonate semialdehyde + Nicotinamide adenine dinucleotide -> 2 H+ + Methylmalonate + Nicotinamide adenine dinucleotide - reduced in the cytosol. Aldehyde dehydrogenase  methylmalonate semialdehyde  NAD, encoded by PKLBCIOL_02858.
- H2O + Nicotinamide adenine dinucleotide + Pentanal -> 2 H+ + Nicotinamide adenine dinucleotide - reduced + Pentanoate in the cytosol. Aldehyde dehydrogenase  pentanal  NAD (EC 1.2.1.19, 1.2.1.24, 1.2.1.3), encoded by PKLBCIOL_02858.
- H2O + Hexanal + Nicotinamide adenine dinucleotide -> 2 H+ + Hexanoate (n-C6:0) + Nicotinamide adenine dinucleotide - reduced in the cytosol. Aldehyde dehydrogenase  hexanal  NAD (EC 1.2.1.3, 1.2.1.36, 1.2.1.48, 1.2.1.5), encoded by PKLBCIOL_02858.
- L-Arabinose + H+ + Nicotinamide adenine dinucleotide phosphate - reduced <-> L Arabinitol + Nicotinamide adenine dinucleotide phosphate in the cytosol. Arabinose reductase (EC 1.1.1.2, 1.1.1.21), encoded by PKLBCIOL_01721 or PKLBCIOL_05502.
- Cellobiose + H2O -> 2 D-Glucose in the extracellular space. Beta glucosidase  cellobiose (EC 3.2.1.21, 3.2.1.74), encoded by PKLBCIOL_01000.
- Formamide + H2O -> Formate + Ammonium in the cytosol. FORAMD (EC 3.5.1.49), encoded by PKLBCIOL_00806 or PKLBCIOL_01332.
- 2 Glyoxylate + H+ -> 2 Hydroxy 3 oxopropanoate + CO2 in the cytosol. Glyoxalate carboligase (EC 4.1.1.47), encoded by PKLBCIOL_00347.
- (R)-Glycerate + Nicotinamide adenine dinucleotide <-> 2 Hydroxy 3 oxopropanoate + H+ + Nicotinamide adenine dinucleotide - reduced in the cytosol. 2 hydroxy 3 oxopropionate reductase  NAD (EC 1.1.1.60), encoded by PKLBCIOL_05158.
- ATP + D Gluconate <-> 6-Phospho-D-gluconate + ADP + H+ in the cytosol. Gluconokinase (EC 2.7.1.12), encoded by PKLBCIOL_01964.
- 2-Inosose + ATP -> ADP + Dihydroxyacetone phosphate + 2 H+ + Malonate semialdehyde in the cytosol. Inositol catabolic reactions  lumped, no gene assigned.
- 2-Methylcitrate <-> Methylisocitrate in the cytosol. Methyl cis aconitase, encoded by PKLBCIOL_00305.
- Dextrin + 2 H2O -> 2 D-Glucose in the cytosol. Maltodextrin glucosidase  dextrin, encoded by PKLBCIOL_05188.
- H2O + Salicin 6-phosphate -> 2 Hydroxymethyl phenol + D-Glucose 6-phosphate in the cytosol. Salicin 6 phosphate glucohydrolase (EC 3.2.1.86), encoded by PKLBCIOL_01844.
- Flavin adenine dinucleotide reduced [cytosol] + 2 H+ [extracellular space] + Menaquinone 7 [cytosol] -> Flavin adenine dinucleotide oxidized [cytosol] + 2 H+ [cytosol] + Menaquinol 7 [cytosol]. Succinate dehydrogenase, encoded by PKLBCIOL_02368 and PKLBCIOL_02369 and PKLBCIOL_02370.

Subsystem: Carbohydrates and related molecules